Nicotinate and nicotinamide metabolism in an organism or community that the file does not name
Subsystem of 1496.5985.PATRIC.KEGGprot.bhi (csbl/cdifficile_diet_interactions), a genome-scale metabolic model of an organism or community that the file does not name. It holds 15 reactions and 16 genes.
The model file names no subsystems; reactions are grouped by the subsystem or pathway that their identifiers have in BiGG, VMH, KEGG or MetaCyc, so a group may be only a fragment of its pathway.
The model names genes by KEGG entries, such as cdf:CD630_07940. These are probably homologs, not this organism's own genes.

reaction | equation | compartment | EC | gene rule | PMID
Nad(+) Synthetase | Deamido-NAD + ATP + NH3 -> NAD + PPi + AMP + 2 H+ | cytosol | 6.3.1.5, 6.3.5.1 | cdf:CD630_07940 | -
Rxnbwi-19.X | ATP + NAD <-> NADP + ADP + H+ | cytosol | 2.7.1.23 | cdf:CD630_10490 | -
L-Aspartate Oxidase | O2 + L-Aspartate -> H2O2 + Iminoaspartate | cytosol | 1.4.3.16 | cdf:CD630_23710 | -
Quinolinate Synthase | Iminoaspartate + Glycerone-phosphate -> 2 H2O + Phosphate + H+ + Quinolinate | cytosol | 2.5.1.72 | cdf:CD630_23720 | -
N-ribosylnicotinamide ribohydrolase | H2O + N-Ribosylnicotinamide -> H+ + Nicotinamide + beta-D-Ribofuranose | cytosol | 3.2.2.-, 3.2.2.1 | cdf:CD630_16820 | -
Nicotinamidase | H2O + Nicotinamide <-> NH3 + Niacin | cytosol | 3.5.1.19, 3.5.1.4 | fia:NA23_04480 | -
nicotinate:NADP+ 6-oxidoreductase (hydroxylating) | Niacin + H2O + NADP <-> 6-Hydroxynicotinate + NADPH + H+ | cytosol | 1.17.1.5 | dor:Desor_1381 | -
Nicotinate Phosphoribosyltransferase | PPi + Nicotinate ribonucleotide <-> PRPP + Niacin | cytosol | 2.4.2.11 | cdf:CD630_35430 or aaxa:NCTC10138_01451 | -
Nicotinate D-ribonucleoside:orthophosphate ribosyltransferase | Nicotinate D-ribonucleoside + Phosphate <-> H+ + Niacin + Ribose 1-phosphate | cytosol | 2.4.2.1 | cdc:CD196_1084 or ols:Olsu_1422 | -
N-Ribosylnicotinamide:orthophosphate ribosyltransferase | Phosphate + N-Ribosylnicotinamide <-> H+ + Nicotinamide + Ribose 1-phosphate | cytosol | 2.4.2.1 | cdc:CD196_1084 or ols:Olsu_1422 | -
Nicotinamide-D-ribonucleotide amidohydrolase | Nicotinamide ribonucleotide + H2O <-> Nicotinate ribonucleotide + NH3 | cytosol | 3.5.1.42 | cdf:CD630_14090 | -
Nicotinate D-ribonucleotide phosphohydrolase | H2O + Nicotinate ribonucleotide -> Nicotinate D-ribonucleoside + Phosphate | cytosol | 3.1.3.5 | cdf:CD630_25370 or caqu:CAQU_08040 or tco:Theco_1499 | -
Nicotinamide ribonucleotide phosphohydrolase | H2O + Nicotinamide ribonucleotide <-> Phosphate + N-Ribosylnicotinamide | cytosol | 3.1.3.5 | cdf:CD630_25370 or caqu:CAQU_08040 or tco:Theco_1499 | -
ATP:N-ribosylnicotinamide 5'-phosphotransferase | ATP + N-Ribosylnicotinamide <-> ADP + H+ + Nicotinamide ribonucleotide | cytosol | 2.7.1.22 | smf:Smon_0517 | -
ATP:nicotinamide-nucleotide adenylyltransferase | ATP + Nicotinamide ribonucleotide <-> NAD + PPi | cytosol | 2.7.7.1, 2.7.7.18 | - | -